One subsystem of Automatic model generated with PRIAM (SantosRAC/UNICAMP_RACSMaster), a genome-scale metabolic model of an organism or community that the file does not name: 12 reactions and 12 genes.
The model file names no subsystems; reactions are grouped by the subsystem or pathway that their identifiers have in BiGG, VMH, KEGG or MetaCyc, so a group may be only a fragment of its pathway.

- Phosphatidylserine -> Phosphatidylethanolamine + CO2 in the default Compartment. Phsophatidyl-L-serine carboxy-lyase, encoded by (evm.model.KI545884.1.250) or (evm.model.KI545894.1.70) or (evm.model.KI545891.1.5). KEGG R02055.
- S-Adenosyl-L-methionine + Phosphatidylethanolamine <-> S-Adenosyl-L-homocysteine + Phosphatidyl-N-methylethanolamine in the default Compartment. S-Adenosyl-L-methionine:phosphatidylethanolamine N-methyltransferase, encoded by evm.model.KI545860.1.64. KEGG R02056.
- S-Adenosyl-L-methionine + Phosphatidyl-N-methylethanolamine <-> S-Adenosyl-L-homocysteine + Phosphatidyl-N-dimethylethanolamine in the default Compartment. S-Adenosyl-L-methionine:phosphatidyl-N-methylethanolamine, encoded by evm.model.KI545860.1.64. KEGG R03424.
- S-Adenosyl-L-methionine + Phosphatidyl-N-dimethylethanolamine <-> S-Adenosyl-L-homocysteine + Phosphatidylcholine in the default Compartment. S-Adenosyl-L-methionine:phosphatidyl-N-methylethanolamine, encoded by evm.model.KI545860.1.64. KEGG R01320.
- H2O + Phosphatidylcholine <-> Phosphatidate + Choline in the default Compartment. Phosphatidylcholine phosphatidohydrolase, encoded by evm.model.KI545851.1.386. KEGG R01310.
- Phosphatidate + CTP <-> CDP-diacylglycerol + Diphosphate in the default Compartment. CTP:phosphatidate cytidyltransferase, encoded by evm.model.KI545884.1.148. KEGG R01799.
- 2-Acyl-sn-glycero-3-phosphocholine + H2O -> Fatty acid + sn-Glycero-3-phosphocholine in the default Compartment. 2-Acyl-sn-glycero-3-phosphocholine acylhydrolase, encoded by (evm.model.KI545873.1.191) or (evm.model.KI545873.1.372). KEGG R02747.
- 1-Acyl-sn-glycero-3-phosphocholine + H2O <-> Carboxylate + sn-Glycero-3-phosphocholine in the default Compartment. 1-Acyl-sn-glycero-3-phosphocholine acylhydrolase, encoded by (evm.model.KI545873.1.191) or (evm.model.KI545873.1.372). KEGG R07291.
- sn-Glycerol 3-phosphate + NAD+ <-> H+ + NADH + Glycerone phosphate in the default Compartment. sn-Glycerol-3-phosphate:NAD+ 2-oxidoreductase, encoded by (evm.model.KI545873.1.526) or (evm.model.KI545873.1.526) or (evm.model.KI545873.1.321). KEGG R00842.
- sn-Glycerol 3-phosphate + FAD <-> FADH2 + Glycerone phosphate in the default Compartment. sn-Glycerol-3-phosphate:(acceptor) 2-oxidoreductase, encoded by evm.model.KI545862.1.176. KEGG R00848.
- 1-Acyl-sn-glycero-3-phosphocholine + H2O -> Fatty acid + sn-Glycero-3-phosphocholine in the default Compartment. 1-Acyl-sn-glycero-3-phosphocholine acylhydrolase, encoded by (evm.model.KI545873.1.191) or (evm.model.KI545873.1.372). KEGG R02746.
- 1,2-Diacyl-sn-glycerol + CTP -> Phosphatidate + CDP in the default Compartment. CTP:1,2-diacyl-sn-glycerol 3-phosphotransferase, encoded by evm.model.KI545854.1.191. KEGG R09944.

Genes: evm.model.KI545884.1.148, evm.model.KI545851.1.386, evm.model.KI545884.1.250, evm.model.KI545894.1.70, evm.model.KI545891.1.5, evm.model.KI545873.1.191, evm.model.KI545873.1.372, evm.model.KI545873.1.526, evm.model.KI545873.1.321, evm.model.KI545860.1.64, evm.model.KI545862.1.176, evm.model.KI545854.1.191

Subsystem: Glycerophospholipid metabolism